Pathway: Caprolactam degradation - Yersinia pestis Harbin35
KEGG pathway ypj00930
Organism: Yersinia pestis Harbin35 (Prokaryotes > Bacteria > Enterobacteria > Yersinia)
Derived from the reference map by orthology, which does not show that the pathway is active here.
Class: Metabolism > Xenobiotics biodegradation and metabolism

Reactions
5-Carboxy-2-pentenoyl-CoA => (3S)-3-Hydroxyadipyl-CoA. 5-Carboxy-2-pentenoyl-CoA + H2O <=> (3S)-3-Hydroxyadipyl-CoA (R06942, EC 4.2.1.17). Catalysed by 3-hydroxyacyl-CoA dehydrogenase / enoyl-CoA hydratase / 3-hydroxybutyryl-CoA epimerase: fadJ (CH55_7); 3-hydroxyacyl-CoA dehydrogenase / enoyl-CoA hydratase / 3-hydroxybutyryl-CoA epimerase / enoyl-CoA isomerase: fadB (CH55_3250).
(3S)-3-Hydroxyadipyl-CoA => 3-Oxoadipyl-CoA. (3S)-3-Hydroxyadipyl-CoA + NAD+ <=> 3-Oxoadipyl-CoA + NADH + H+ (R06941, EC 1.1.1.35). Catalysed by 3-hydroxyacyl-CoA dehydrogenase / enoyl-CoA hydratase / 3-hydroxybutyryl-CoA epimerase: fadJ; 3-hydroxyacyl-CoA dehydrogenase / enoyl-CoA hydratase / 3-hydroxybutyryl-CoA epimerase / enoyl-CoA isomerase: fadB.
